cleanWorkspace (franciscozorrilla/Chalmers-iGEM2018): Nitrogen Metabolism
Organism: an organism or community that the file does not name
4 reactions.

1. Carbamate kinase (r198), EC 2.7.2.2
   ATP + CO2 + Ammonium → ADP + Carbamoyl phosphate  (system)

2. glutamate dehydrogenase (NAD) (r200), EC 1.4.1.4
   2-Oxoglutarate + NADH + Ammonium → L-Glutamate + H2O + NAD+  (system)

3. glutamine synthetase (r199), EC 6.3.1.2
   ATP + L-Glutamate + Ammonium → ADP + L-Glutamine + Phosphate  (system)

4. glutamate synthase (NADH2) (r201)
   2-Oxoglutarate + L-Glutamine + NADH → 2 L-Glutamate + NAD+  (system)